One subsystem of AGORA 1.03 Leuconostoc gelidum JB7, a genome-scale metabolic model of Leuconostoc gelidum JB7: 12 reactions and 2 genes.

1. 1-deoxy-D-xylulose 5-phosphate synthase, EC 2.2.1.7
   Glyceraldehyde 3-phosphate + H+ + pyruvate => CO2 + 1-deoxy-D-xylulose 5-phosphate  (cytosol)

2. 1-deoxy-D-xylulose reductoisomerase, EC 1.1.1.267
   1-deoxy-D-xylulose 5-phosphate + H+ + NADPH => 2-C-methyl-D-erythritol 4-phosphate + NADP+  (cytosol)

3. 2-C-methyl-D-erythritol 4-phosphate cytidylyltransferase, EC 2.7.7.60
   2-C-methyl-D-erythritol 4-phosphate + CTP + H+ => 4-(cytidine 5-diphospho)-2-C-methyl-D-erythritol + Diphosphate  (cytosol)

4. 4-(cytidine 5-diphospho)-2-C-methyl-D-erythritol kinase, EC 2.7.1.148
   4-(cytidine 5-diphospho)-2-C-methyl-D-erythritol + ATP => 2-phospho-4-(cytidine 5-diphospho)-2-C-methyl-D-erythritol + ADP + H+  (cytosol)

5. 2-C-methyl-D-erythritol 2,4-cyclodiphosphate synthase, EC 4.6.1.12
   2-phospho-4-(cytidine 5-diphospho)-2-C-methyl-D-erythritol => 2-C-methyl-D-erythritol 2,4-cyclodiphosphate + CMP  (cytosol)

6. 2C-methyl-D-erythritol 2,4 cyclodiphosphate dehydratase
   2-C-methyl-D-erythritol 2,4-cyclodiphosphate + NADH => 1-hydroxy-2-methyl-2-(E)-butenyl 4-diphosphate + H2O + NAD+  (cytosol)

7. 1-hydroxy-2-methyl-2-(E)-butenyl 4-diphosphate reductase (dmpp), EC 1.17.1.2
   1-hydroxy-2-methyl-2-(E)-butenyl 4-diphosphate + H+ + NADH => Dimethylallyl diphosphate + H2O + NAD+  (cytosol)

8. geranylgeranyltranstransferase, EC 2.5.1.81
   2-trans,6-trans,10-trans-geranylgeranyl diphosphate(3-) + Isopentenyl diphosphate => all-trans-Pentaprenyl diphosphate + Diphosphate  (cytosol)
   Genes: g.25724.CDS.1293 or g.25724.CDS.1790

9. trans-pentaprenyltranstransferase, EC 2.5.1.-
   Isopentenyl diphosphate + all-trans-Pentaprenyl diphosphate => all-trans-Hexaprenyl diphosphate + Diphosphate  (cytosol)
   Genes: g.25724.CDS.1293 or g.25724.CDS.1790

10. trans-hexaprenyltranstransferase, EC 2.5.1.-
   all-trans-Hexaprenyl diphosphate + Isopentenyl diphosphate => all-trans-Heptaprenyl diphosphate + Diphosphate  (cytosol)
   Genes: g.25724.CDS.1293 or (unknown gene and g.25724.CDS.1790)

11. all-trans-Heptaprenyltransferase
   all-trans-Heptaprenyl diphosphate + Isopentenyl diphosphate => all-trans-Octaprenyl diphosphate + Diphosphate  (cytosol)
   Genes: g.25724.CDS.1293

12. prenyl transferase
   Farnesyl diphosphate + 4 Isopentenyl diphosphate => all-trans-Heptaprenyl diphosphate + 4 Diphosphate  (cytosol)

Subsystem: Terpenoid backbone biosynthesis